Cardiolipin Biosynthesis CL(10:0/14:1(11Z)/15:1(9Z)/25:0) (PW004317)

Organism: Saccharomyces cerevisiae S288C
Source: YMDB

Reactions of these enzymes among the pathway's metabolites
1. PA(10:0/14:1(11Z)) + Hydrogen Ion + Cytidine triphosphate => Pyrophosphate + CDP-DG(10:0/14:1(11Z)); enzyme: Phosphatidate cytidylyltransferase (CDS1), Phosphatidate cytidylyltransferase, mitochondrial (TAM41)
2. CDP-DG(10:0/14:1(11Z)) + Glycerol 3-phosphate => PGP(16:0/16:0) + Hydrogen Ion + Cytidine monophosphate; enzyme: CDP-diacylglycerol--glycerol-3-phosphate 3-phosphatidyltransferase (PGS1)
3. PGP(16:0/16:0) + water => phosphate + PG(16:0/16:0); enzyme: Phosphatidylglycerophosphatase GEP4, mitochondrial (GEP4)
4. PG(16:0/16:0) + CDP-DG(15:1(9Z)/25:0) => Cytidine monophosphate + Hydrogen Ion + CL(10:0/14:1(11Z)/15:1(9Z)/25:0); enzyme: Cardiolipin synthase (CRD1)
5. CL(10:0/14:1(11Z)/15:1(9Z)/25:0) => 1-MLCL(0:0/16:0/16:0/16:0); enzyme: Cld1p (N1P9W4)
6. 2-MLCL(16:0/16:0/16:0/0:0) => CL(10:0/14:1(11Z)/15:1(9Z)/25:0); enzyme: Taz1p (N1NWI7)

Proteins
Probable 1-acyl-sn-glycerol-3-phosphate acyltransferase (SLC1, YDL052C, P33333); Glycerol-3-phosphate O-acyltransferase 1 (GPT1, YBL011W, P32784); Glycerol-3-phosphate O-acyltransferase 2 (GPT2, YKR067W, P36148); Lysophospholipid acyltransferase (ALE1, YOR175C, Q08548); CDP-diacylglycerol--glycerol-3-phosphate 3-phosphatidyltransferase (PGS1, YCL004W, P25578); Phosphatidate cytidylyltransferase (CDS1, YBR029C, P38221); Cardiolipin synthase (CRD1, YDL142C, Q07560); Lipase 5 (TGL5, YOR081C, Q12043); Lipase 4 (TGL4, YKR089C, P36165); Phosphatidylglycerophosphatase GEP4, mitochondrial (GEP4, YHR100C, P38812); Taz1p (N1NWI7); Cld1p (N1P9W4); Mitochondrial distribution and morphology protein 35 (MDM35, YKL053C-A, O60200); Mitochondrial distribution and morphology protein 10 (MDM10, YAL010C, P18409); Maintenance of mitochondrial morphology protein 1 (MMM1, YLL006W, P41800); Mitochondrial distribution and morphology protein 34 (MDM34, YGL219C, P53083); Phosphatidate cytidylyltransferase, mitochondrial (TAM41, YGR046W, P53230); Protein UPS1, mitochondrial (UPS1, YLR193C, Q05776); Lysophosphatidic acid:oleoyl-CoA acyltransferase 1 (LOA1, YPR139C, Q06508); Mitochondrial distribution and morphology protein 12 (MDM12, YOL009C, Q92328)

Metabolites
Coenzyme A; Glycerol 3-phosphate; Pyrophosphate; LPA(16:0/0:0); Cytidine triphosphate; Palmityl-CoA; Dihydroxyacetone phosphate; Cytidine monophosphate; NADPH; NADP; hexadec-2-enoyl-CoA; palmitoyl-CoA; hydron; water; phosphate; PA(16:0/16:1(9Z)); CL(10:0/14:1(11Z)/15:1(9Z)/25:0); 1-MLCL(0:0/16:0/16:0/16:0); 2-MLCL(16:0/16:0/16:0/0:0); CDP-DG(10:0/14:1(11Z)); CDP-DG(15:1(9Z)/25:0); PA(10:0/14:1(11Z)); PGP(16:0/16:0); PG(16:0/16:0); Glycerone phosphate